AGORA2 Escherichia coli 3431: ROS detoxification
Organism: Escherichia coli 3431
3 reactions and 10 genes.

reaction | equation | compartment | EC | gene rule | PMID
SPODM: Superoxide Dismutase | 2 H+ + 2 superoxide -> Hydrogen peroxide + O2 | cytosol | 1.15.1.1 | EC3431_RS13935 or (EC3431_RS19160 or WP_000007283.1) or (EC3431_RS19200 or EC3431_RS05895) or WP_000122641.1 or WP_001296937.1 | -
THIORDXi: hydrogen peroxide reductase (thioredoxin) | Hydrogen peroxide + Reduced thioredoxin -> 2 H2O + Oxidized thioredoxin | cytosol | 1.11.1.7 | EC3431_RS17870 | -
r0010: Hydrogen-Peroxide:Hydrogen-Peroxide Oxidoreductase Ec:1.11.1.6 | 2 Hydrogen peroxide -> 2 H2O + O2 | cytosol | 1.11.1.6 | (EC3431_RS18780 or EC3431_RS13770) or (EC3431_RS18780 or EC3431_RS13770) | -

Genes: EC3431_RS13935, EC3431_RS19160, WP_000007283.1, EC3431_RS19200, EC3431_RS05895, WP_000122641.1, WP_001296937.1, EC3431_RS17870, EC3431_RS18780, EC3431_RS13770